Peptide metabolism in Shigella dysenteriae CDC 74 1112
Subsystem of AGORA2 Shigella dysenteriae CDC 74 1112, a genome-scale metabolic model of Shigella dysenteriae CDC 74 1112, version 2.01. It holds 18 reactions and 8 genes.

1. Hydrolysis of L-alanyl-L-aspartate, EC 3.4.11.23
   L-alanyl-L-aspartate + H2O <=> L-alanine + L-aspartate  (cytosol)
   Genes: SDB_RS02855 or SDB_RS08460 or SDB_RS0125195 or SDB_RS18035 or SDB_RS16345 or (SDB_RS18700 or SDB_RS18705) or SDB_RS09610 or (SDB_RS18705 or SDB_RS18700)
   MetaNetX MNXR63966

2. Hydrolysis of L-alanyl-L-glutamine, EC 3.4.11.23
   L-alanyl-L-glutamine + H2O <=> L-alanine + L-glutamine  (cytosol)
   Genes: SDB_RS02855 or SDB_RS08460 or SDB_RS0125195 or SDB_RS18035 or SDB_RS16345 or (SDB_RS18705 or SDB_RS18700) or SDB_RS09610 or (SDB_RS18705 or SDB_RS18700)
   MetaNetX MNXR63967

3. Hydrolysis of L-alanyl-L-glutamate, EC 3.4.11.23
   L-alanyl-L-glutamate + H2O <=> L-alanine + L-glutamate  (cytosol)
   Genes: SDB_RS02855 or SDB_RS08460 or SDB_RS0125195 or SDB_RS18035 or SDB_RS16345 or (SDB_RS18700 or SDB_RS18705) or SDB_RS09610 or (SDB_RS18705 or SDB_RS18700)
   MetaNetX MNXR46338

4. Hydrolysis of L-alanylglycine, EC 3.4.11.23
   L-alanylglycine + H2O <=> L-alanine + Glycine  (cytosol)
   Genes: SDB_RS02855 or SDB_RS08460 or SDB_RS0125195 or SDB_RS18035 or SDB_RS16345 or (SDB_RS18700 or SDB_RS18705) or SDB_RS09610 or (SDB_RS18700 or SDB_RS18705)
   MetaNetX MNXR63968

5. Hydrolysis of L-alanyl-L-histidine, EC 3.4.11.23
   L-alanyl-L-histidine + H2O <=> L-alanine + L-histidine  (cytosol)
   Genes: SDB_RS02855 or SDB_RS08460 or SDB_RS0125195 or SDB_RS18035 or SDB_RS16345 or (SDB_RS18705 or SDB_RS18700) or SDB_RS09610 or (SDB_RS18705 or SDB_RS18700)
   MetaNetX MNXR63969

6. Hydrolysis of L-alanyl-L-leucine, EC 3.4.11.23
   L-alanyl-L-leucine + H2O <=> L-alanine + L-leucine  (cytosol)
   Genes: SDB_RS02855 or SDB_RS08460 or SDB_RS0125195 or SDB_RS18035 or SDB_RS16345 or (SDB_RS18700 or SDB_RS18705) or SDB_RS09610 or (SDB_RS18700 or SDB_RS18705)
   MetaNetX MNXR14387

7. Hydrolysis of L-alanyl-L-threonine, EC 3.4.11.23
   L-alanyl-L-threonine + H2O <=> L-alanine + L-threonine  (cytosol)
   Genes: SDB_RS02855 or SDB_RS08460 or SDB_RS0125195 or SDB_RS18035 or SDB_RS16345 or (SDB_RS18700 or SDB_RS18705) or SDB_RS09610 or (SDB_RS18705 or SDB_RS18700)
   MetaNetX MNXR80879

8. Hydrolysis of L-methionyl-L-alanine, EC 3.4.11.23
   H2O + L-methionyl-L-alanine <=> L-alanine + L-methionine  (cytosol)
   Genes: SDB_RS02855 or SDB_RS08460 or SDB_RS0125195 or SDB_RS18035 or SDB_RS16345 or (SDB_RS18705 or SDB_RS18700) or SDB_RS09610 or (SDB_RS18700 or SDB_RS18705)
   MetaNetX MNXR80876

9. Hydrolysis of Glycyl-L-methionine, EC 3.4.11.23
   Glycyl-L-methionine + H2O <=> Glycine + L-methionine  (cytosol)
   Genes: SDB_RS02855 or SDB_RS08460 or SDB_RS0125195 or SDB_RS18035 or SDB_RS16345 or (SDB_RS18705 or SDB_RS18700) or SDB_RS09610 or (SDB_RS18705 or SDB_RS18700)
   MetaNetX MNXR63965

10. Hydrolysis of Glycyl-L-asparagine, EC 3.4.11.23
   Glycyl-L-asparagine + H2O <=> L-asparagine + Glycine  (cytosol)
   Genes: SDB_RS02855 or SDB_RS08460 or SDB_RS0125195 or SDB_RS18035 or SDB_RS16345 or (SDB_RS18700 or SDB_RS18705) or SDB_RS09610 or (SDB_RS18705 or SDB_RS18700)
   MetaNetX MNXR63971

11. Hydrolysis of Glycyl-L-aspartate, EC 3.4.11.23
   Glycyl-L-aspartate + H2O <=> L-aspartate + Glycine  (cytosol)
   Genes: SDB_RS02855 or SDB_RS08460 or SDB_RS0125195 or SDB_RS18035 or SDB_RS16345 or (SDB_RS18705 or SDB_RS18700) or SDB_RS09610 or (SDB_RS18700 or SDB_RS18705)
   MetaNetX MNXR63975

12. Hydrolysis of Glycyl-L-glutamine, EC 3.4.11.23
   Glycyl-L-glutamine + H2O <=> L-glutamine + Glycine  (cytosol)
   Genes: SDB_RS02855 or SDB_RS08460 or SDB_RS0125195 or SDB_RS18035 or SDB_RS16345 or (SDB_RS18705 or SDB_RS18700) or SDB_RS09610 or (SDB_RS18705 or SDB_RS18700)
   MetaNetX MNXR63972

13. Hydrolysis of Glycyl-L-glutamate, EC 3.4.11.23
   Glycyl-L-glutamate + H2O <=> L-glutamate + Glycine  (cytosol)
   Genes: SDB_RS02855 or SDB_RS08460 or SDB_RS0125195 or SDB_RS18035 or SDB_RS16345 or (SDB_RS18705 or SDB_RS18700) or SDB_RS09610 or (SDB_RS18700 or SDB_RS18705)
   MetaNetX MNXR63973

14. Hydrolysis of Glycylleucine, EC 3.4.11.2
   Glycylleucine + H2O <=> Glycine + L-leucine  (cytosol)
   Genes: SDB_RS02855 or SDB_RS08460 or SDB_RS0125195 or SDB_RS18035 or SDB_RS16345 or (SDB_RS18705 or SDB_RS18700) or SDB_RS09610 or (SDB_RS18705 or SDB_RS18700)
   MetaNetX MNXR100349

15. Hydrolysis of Glycylphenylalanine, EC 3.4.11.2
   Glycylphenylalanine + H2O <=> Glycine + L-phenylalanine  (cytosol)
   Genes: SDB_RS02855 or SDB_RS08460 or SDB_RS0125195 or SDB_RS18035 or SDB_RS16345 or (SDB_RS18700 or SDB_RS18705) or SDB_RS09610 or (SDB_RS18700 or SDB_RS18705)
   MetaNetX MNXR100357

16. Hydrolysis of Prolylglycine, EC 3.4.13.18
   Glycylproline + H2O <=> Glycine + L-proline  (cytosol)
   Genes: SDB_RS02855 or SDB_RS08460 or SDB_RS0125195 or SDB_RS18035 or SDB_RS16345 or (SDB_RS18705 or SDB_RS18700) or SDB_RS09610 or (SDB_RS18705 or SDB_RS18700)
   MetaNetX MNXR100360

17. Hydrolysis of Glycyl-L-tyrosine, EC 3.4.11.23
   Glycyl-L-tyrosine + H2O <=> Glycine + L-tyrosine  (cytosol)
   Genes: SDB_RS02855 or SDB_RS08460 or SDB_RS0125195 or SDB_RS18035 or SDB_RS16345 or (SDB_RS18705 or SDB_RS18700) or SDB_RS09610 or (SDB_RS18700 or SDB_RS18705)
   MetaNetX MNXR29607

18. Gly-Cys aminopeptidase
   Gly-Cys + H2O => L-cysteine + Glycine  (cytosol)
   Genes: SDB_RS02855 or SDB_RS08460 or SDB_RS0125195 or SDB_RS18035 or SDB_RS16345 or (SDB_RS18705 or SDB_RS18700) or SDB_RS09610 or (SDB_RS18705 or SDB_RS18700)
   MetaNetX MNXR29604